Cardiolipin Biosynthesis CL(8:0/i-19:0/21:0/25:0) (SMP0575648)

Organism: Bos taurus
Category: Metabolite Pathway / Metabolic
Propagated by homology from SMP0466169

Reactions among these elements
1. Dihydroxyacetone phosphate + NADH => Glycerol 3-phosphate + NAD; enzyme: Glycerol-3-phosphate dehydrogenase [NAD(+)], cytoplasmic (GPD1)
2. Octanoyl-CoA + Glycerol 3-phosphate => Coenzyme A + LysoPA(8:0/0:0); enzyme: Glycerol-3-phosphate acyltransferase (GNPAT)
3. LysoPA(8:0/0:0) + Isononadecanoyl-CoA => Coenzyme A + PA(8:0/i-19:0); enzyme: 1-Acyl-sn-glycerol-3-phosphate acyltransferase epsilon

Proteins
Glycerol-3-phosphate dehydrogenase [NAD(+)], cytoplasmic (GPD1, Q5EA88); Glycerol-3-phosphate dehydrogenase [NAD(+)], cytoplasmic (GPD1, Q2HJE6); Phosphatidate cytidylyltransferase 2 (CDS2, A0JNC1); CDP-diacylglycerol--glycerol-3-phosphate 3-phosphatidyltransferase, mitochondrial (PGS1, Q2KJ28); Glycerol-3-phosphate acyltransferase; 1-Acyl-sn-glycerol-3-phosphate acyltransferase epsilon; Phosphatidylglycerophosphatase and protein-tyrosine phosphatase 1; Cardiolipin synthase

Genes in the diagram
GPAM, AGPAT4, PTPMT1, CRLS1

Metabolites
Coenzyme A; Cytidine monophosphate; Cytidine triphosphate; Dihydroxyacetone phosphate; Glycerol 3-phosphate; Hydrogen Ion; Isononadecanoyl-CoA; LysoPA(8:0/0:0); NAD; NADH; Octanoyl-CoA; PA(8:0/i-19:0); PG(16:0/16:0); Phosphate; Pyrophosphate; Water

Description
Cardiolipin (CL) is an important component of the inner mitochondrial membrane where it constitutes about 20% of the total lipid composition. It is essential for the optimal function of numerous enzymes that are involved in mitochondrial energy metabolism (Wikipedia). Cardiolipin biosynthesis occurs mainly in the mitochondria, but there also exists an alternative synthesis route for CDP-diacylglycerol that takes place in the endoplasmic reticulum. This second route may supplement this pathway. All membrane-localized enzymes are coloured dark green in the image. First, dihydroxyacetone phosphate (or glycerone phosphate) from glycolysis is used by the cytosolic enzyme glycerol-3-phosphate dehydrogenase [NAD(+)] to synthesize sn-glycerol 3-phosphate. Second, the mitochondrial outer membrane enzyme glycerol-3-phosphate acyltransferase esterifies an acyl-group to the sn-1 position of sn-glycerol 3-phosphate to form 1-acyl-sn-glycerol 3-phosphate (lysophosphatidic acid or LPA). Third, the enzyme 1-acyl-sn-glycerol-3-phosphate acyltransferase converts LPA into phosphatidic acid (PA or 1,2-diacyl-sn-glycerol 3-phosphate) by esterifying an acyl-group to the sn-2 position of the glycerol backbone. PA is then transferred to the inner mitochondrial membrane to continue cardiolipin synthesis. Fourth, magnesium-dependent phosphatidate cytidylyltransferase catalyzes the conversion of PA into CDP-diacylglycerol. Fifth, CDP-diacylglycerol--glycerol-3-phosphate 3-phosphatidyltransferase synthesizes phosphatidylglycerophosphate (PGP). Sixth, phosphatidylglycerophosphatase and protein-tyrosine phosphatase dephosphorylates PGP to form phosphatidylglycerol (PG). Last, cardiolipin synthase catalyzes the synthesis of cardiolipin by transferring a phosphatidyl group from a second CDP-diacylglycerol to PG. It requires a divalent metal cation cofactor.

References
PMID 16305752, PMID 16276094, PMID 19393038